One subsystem of Gut microbiome atlas model msp_0113, a genome-scale metabolic model of Blautia producta 2 (metagenomic species pangenome msp_0113): 8 reactions.
The model file names no subsystems; reactions are grouped by the subsystem or pathway that their identifiers have in BiGG, VMH, KEGG or MetaCyc, so a group may be only a fragment of its pathway.

reaction | equation | compartment | EC | gene rule | PMID
L-Leucine:2-oxoglutarate aminotransferase | 2-Oxoglutarate + L-Leucine ⇌ L-Glutamate + 4MOP | cytosol | 2.6.1.42, 2.6.1.6, 2.6.1.67 | - | -
L-Valine:2-oxoglutarate aminotransferase | 2-Oxoglutarate + L-Valine ⇌ L-Glutamate + 3-Methyl-2-oxobutanoate | cytosol | 2.6.1.42, 2.6.1.6 | - | -
L-Isoleucine:2-oxoglutarate aminotransferase | 2-Oxoglutarate + L-Isoleucine ⇌ L-Glutamate + 3MOP | cytosol | 2.6.1.42 | - | -
(S)-3-methyl-2-oxopentanoate:ferredoxin oxidoreductase(decarboxylating | CoA + 3MOP + 2 Oxidizedferredoxin ⇌ CO2 + H+ + 2-Methylbutyryl-CoA + 2 Reducedferredoxin | cytosol | 1.2.7.7 | - | -
3-methyl-2-oxobutanoate:ferredoxin oxidoreductase(decarboxylating | CoA + 3-Methyl-2-oxobutanoate + 2 Oxidizedferredoxin ⇌ CO2 + H+ + Isobutyryl-CoA + 2 Reducedferredoxin | cytosol | 1.2.7.7 | - | -
4-methyl-2-oxopentanoate:ferredoxin oxidoreductase (decarboxylating | CoA + 4MOP + 2 Oxidizedferredoxin ⇌ CO2 + H+ + Isovaleryl-CoA + 2 Reducedferredoxin | cytosol | 1.2.7.7 | - | -
Propanoyl-CoA:carbon-dioxide ligase (ADP-forming) | ATP + Propionyl-CoA + H2CO3 → ADP + Phosphate + H+ + D-methylmalonyl-CoA | cytosol | 6.4.1.3 | - | -
(R)-2-Methyl-3-oxopropanoyl-CoA 2-epimerase | L-methylmalonyl-CoA ⇌ D-methylmalonyl-CoA | cytosol | 5.1.99.1 | - | -

Subsystem: Valine, leucine and isoleucine degradation